Folate Metabolism in an organism or community that the file does not name
Subsystem of B_stercoris (behzadk/ParaGEM), a genome-scale metabolic model of an organism or community that the file does not name. It holds 15 reactions and 12 genes.
The model file names no subsystems; reactions are grouped by the subsystem or pathway that their identifiers have in BiGG, VMH, KEGG or MetaCyc, so a group may be only a fragment of its pathway.

1. Alkaline phosphatase  Dihydroneopterin, EC 3.1.3.1
   2-Amino-4-hydroxy-6-(erythro-1,2,3-trihydroxypropyl)dihydropteridine triphosphate + 3 H2O → Dihydroneopterin + 2 H+ + 3 Phosphate  (cytosol)
   Genes: EPH21401_1

2. Dihydrofolate reductase
   7,8-Dihydrofolate + NADP+ ⇌ NADPH + Folate  (cytosol)
   Genes: EPH20470_1

3. Formimidoyltransferase cyclodeaminase reversible, EC 4.3.1.4
   2 H+ + 5forthf c → 5,10-Methenyltetrahydrofolate + Ammonium  (cytosol)

4. Methenyltetrahydrofolate cyclohydrolase, EC 3.5.4.9
   H2O + 5,10-Methenyltetrahydrofolate ⇌ 10-Formyltetrahydrofolate + H+  (cytosol)
   Genes: EPH17423_1 or EPH19675_1 or EPH21925_1

5. Formyltetrahydrofolate deformylase, EC 3.5.1.10
   10-Formyltetrahydrofolate + H2O → Formate + H+ + 5,6,7,8-Tetrahydrofolate  (cytosol)
   Genes: EPH19630_1

6. Formate-tetrahydrofolate ligase, EC 6.3.4.3
   ATP + Formate + 5,6,7,8-Tetrahydrofolate → 10-Formyltetrahydrofolate + ADP + Phosphate  (cytosol)
   Genes: EPH17423_1 or EPH19675_1

7. Formimidoyltransferase cyclodeaminase, EC 4.3.1.4
   L-Glutamate + 5forthf c ⇌ H+ + 5,6,7,8-Tetrahydrofolate + N-Formimidoyl-L-glutamate  (cytosol)
   Genes: EPH21927_1

8. Glycine Cleavage System, EC 2.1.2.10
   Glycine + NAD+ + 5,6,7,8-Tetrahydrofolate → CO2 + 5,10-Methylenetetrahydrofolate + NADH + Ammonium  (cytosol)
   Genes: EPH21888_1

9. Methylenetetrahydrofolate dehydrogenase (NADP), EC 1.5.1.5
   5,10-Methylenetetrahydrofolate + NADP+ ⇌ 5,10-Methenyltetrahydrofolate + NADPH  (cytosol)
   Genes: EPH19675_1

10. Tetrahydrofolate aminomethyltransferase, EC 2.1.2.10
   H2O + 5,10-Methenyltetrahydrofolate → 5-Formyltetrahydrofolate + H+  (cytosol)
   Genes: EPH17422_1

11. 5-Formyltetrahydrofolate, EC 2.1.2.5
   5-Formyltetrahydrofolate + L-Glutamate + H+ → 5,6,7,8-Tetrahydrofolate + N-Formyl-L-glutamate  (cytosol)
   Genes: EPH21927_1

12. 5 10 methylenetetrahydrofolatereductase  NADPH, EC 1.5.1.20
   2 H+ + 5,10-Methylenetetrahydrofolate + NADPH → 5-Methyltetrahydrofolate + NADP+  (cytosol)
   Genes: EPH22035_1

13. Glycolaldehyde dehydrogenase, EC 1.2.1.21
   Glycolaldehyde + H2O + NAD+ → Glycolate + 2 H+ + NADH  (cytosol)

14. 2-amino-4-hydroxy-6-hydroxymethyldihydropteridine diphosphokinase
   ATP + 2 Amino 4 hydroxy 6 hydroxymethyl 7 8 dihydropteridine → AMP + H+ + 2 Amino 4 hydroxy 6 hydroxymethyl 7 8 dihydropteridine diphosphate C7H8N5O8P2  (cytosol)
   Genes: EPH21711_1

15. Dihydropteroate synthase, EC 2.5.1.15
   4-Aminobenzoate + 2 Amino 4 hydroxy 6 hydroxymethyl 7 8 dihydropteridine diphosphate C7H8N5O8P2 → Dihydropteroate + Diphosphate  (cytosol)
   Genes: EPH21463_1

Genes: EPH21401_1, EPH20470_1, EPH21463_1, EPH19630_1, EPH17423_1, EPH19675_1, EPH21927_1, EPH21888_1, EPH21711_1, EPH21925_1, EPH22035_1, EPH17422_1